Pantothenate and CoA biosynthesis in Teredinibacter turnerae T7901
Subsystem of KBase model GCF_000023025.1, a genome-scale metabolic model of Teredinibacter turnerae T7901. It holds 11 reactions and 7 genes.
The model file names no subsystems; reactions are grouped by the subsystem or pathway that their identifiers have in BiGG, VMH, KEGG or MetaCyc, so a group may be only a fragment of its pathway.

reaction | equation | compartment | EC | gene rule | PMID
ATP:pantothenate 4'-phosphotransferase | ATP + PAN ⇌ ADP + H+ + 4-phosphopantothenate | cytosol | 2.7.1.33 | TERTU_RS03790 | -
(R)-4'-Phosphopantothenate:L-cysteine ligase | CTP + L-Cysteine + 4-phosphopantothenate → PPi + CMP + 2 H+ + (R)-4'-Phosphopantothenoyl-L-cysteine | cytosol | 6.3.2.5 | TERTU_RS00820 | -
N-[(R)-4'-Phosphopantothenoyl]-L-cysteine carboxy-lyase | H+ + (R)-4'-Phosphopantothenoyl-L-cysteine → CO2 + Phosphopantetheine | cytosol | 4.1.1.36 | TERTU_RS00820 | -
ATP:pantetheine-4'-phosphate adenylyltransferase | ATP + Phosphopantetheine ⇌ PPi + Dephospho-CoA | cytosol | 2.7.7.3 | TERTU_RS01110 | -
ATP:dephospho-CoA 3'-phosphotransferase | ATP + Dephospho-CoA → ADP + CoA + H+ | cytosol | 2.7.1.24 | TERTU_RS13445 | -
(R)-4'-Phosphopantothenate:L-cysteine ligase | ATP + L-Cysteine + 4-phosphopantothenate → PPi + AMP + 2 H+ + (R)-4'-Phosphopantothenoyl-L-cysteine | cytosol | 6.3.2.5, 6.3.2.51 | TERTU_RS00820 | -
(R)-Pantoate:NADP+ 2-oxidoreductase | NADP + Pantoate ⇌ NADPH + H+ + 2-Dehydropantoate | cytosol | 1.1.1.169 | TERTU_RS04715 | -
5,10-Methylenetetrahydrofolate:3-methyl-2-oxobutanoate hydroxymethyltransferase | H2O + 3-Methyl-2-oxobutanoate + 5-10-Methylenetetrahydrofolate ⇌ Tetrahydrofolate + 2-Dehydropantoate | cytosol | 2.1.2.11 | TERTU_RS02465 | -
2,3-Dihydroxy-3-methylbutanoate:NADP+ oxidoreductase (isomerizing) | NADPH + H+ + ALCTT ⇌ NADP + 2,3-Dihydroxy-isovalerate | cytosol | 1.1.1.86 | TERTU_RS04715 | -
2,3-Dihydroxy-3-methylbutanoate hydro-lyase | 2,3-Dihydroxy-isovalerate → H2O + 3-Methyl-2-oxobutanoate | cytosol | 4.2.1.9 | TERTU_RS01660 | -
CoA:apo-[acyl-carrier-protein] pantetheinephosphotransferase | CoA + apo-ACP → Adenosine 3-5-bisphosphate + ACP | cytosol | 2.7.8.-, 2.7.8.7 | - | -